AGORA2 Butyricimonas virosa ERR2221144: Galactose metabolism
Organism: Butyricimonas virosa ERR2221144
4 reactions and 5 genes.

1. UTP-Glucose-1-Phosphate Uridylyltransferase, EC 2.7.7.9
   D-Glucose 1-phosphate + H+ + UTP <-> Diphosphate + UDPglucose  (cytosol)

2. UDPglucose 4-Epimerase, EC 5.1.3.2
   UDPglucose <-> UDP-D-galactose(2-)  (cytosol)
   Genes: ERR2221144.contigs.RAST.CDS.494 or ERR2221144.contigs.RAST.CDS.744 or ERR2221144.contigs.RAST.CDS.730

3. b-galactosidase, EC 3.2.1.23
   H2O + Lactose -> D-Galactose + D-glucose  (cytosol)
   Genes: ERR2221144.contigs.RAST.CDS.3880

4. Galactokinase, EC 2.7.1.6
   ATP + D-Galactose -> ADP + D-galactopyranose 1-phosphate + H+  (cytosol)
   Genes: ERR2221144.contigs.RAST.CDS.2120